Alternate carbon metabolism in Saccharomyces cerevisiae S288C
Subsystem of The Consensus Genome-Scale Metabolic Model of Yeast (hongzhonglu/digital_cell_course), a genome-scale metabolic model of Saccharomyces cerevisiae S288C. It holds 13 reactions and 7 genes.

- D-arabinose + NAD → D-arabinono-1,4-lactone + H+ + NADH in the cytoplasm. D-arabinose 1-dehydrogenase (NAD) (EC 1.1.1.116), encoded by ARA2 [YMR041C]. PMID 17097644. KEGG R01574; MetaNetX MNXR95907.
- D-arabinono-1,4-lactone + oxygen → dehydro-D-arabinono-1,4-lactone + H+ + hydrogen peroxide in the cytoplasm. D-arabinono-1,4-lactone oxidase (EC 1.1.3.37), encoded by ALO1 [YML086C]. PMID 10508108. KEGG R02715; MetaNetX MNXR107687. model.S(601,283) curated (PR #222) | rxnDirection curated (PR #227)
- H2O + S-formylglutathione → formate + glutathione + H+ in the cytoplasm. S-formylglutathione hydralase (EC 3.1.2.12), encoded by YJL068C. KEGG R00527; MetaNetX MNXR104357. rxnDirection curated (PR #227)
- H2O + 2-deoxy-D-glucose 6-phosphate ⇌ phosphate + 2-deoxy-D-glucose in the cytoplasm. 2-Deoxy-D-glucose 6-phosphate phosphohydrolase (EC 3.1.3.68), encoded by DOG2 [YHR043C] or DOG1 [YHR044C]. KEGG R02587; MetaNetX MNXR94794. added after new annotation (PR #142)
- H2O + NAD + trans-3-Chloroallyl aldehyde ⇌ 2 H+ + NADH + trans-3-Chloroacrylic acid in the cytoplasm. Fatty aldehyde dehydrogenase HFD1 (EC 1.2.1.3), encoded by HFD1 [YMR110C]. KEGG R05237; MetaNetX MNXR109413. added after new annotation (PR #142) | model.S(942,3664) curated (PR #222) | model.S(947,3664) curated (PR #222)
- H2O + NAD + cis-3-Chloroallyl aldehyde ⇌ 2 H+ + NADH + cis-3-Chloroacrylic acid in the cytoplasm. Fatty aldehyde dehydrogenase HFD1 (EC 1.2.1.3), encoded by HFD1 [YMR110C]. KEGG R05238; MetaNetX MNXR109414. added after new annotation (PR #142) | model.S(942,3665) curated (PR #222) | model.S(947,3665) curated (PR #222)
- H2O + NAD + Chloroacetaldehyde ⇌ 2 H+ + NADH + Chloroacetic acid in the cytoplasm. Chloroacetaldehyde:NAD+ oxidoreductase (EC 1.2.1.3), encoded by HFD1 [YMR110C]. KEGG R05286; MetaNetX MNXR109457. added after new annotation (PR #142) | model.S(601,3666) curated (PR #222)
- H2O + NAD + Perillyl aldehyde ⇌ 2 H+ + NADH + Perillic acid in the cytoplasm. Aldehyde:NAD+ oxidoreductase (EC 1.2.1.3), encoded by HFD1 [YMR110C]. KEGG R06366; MetaNetX MNXR110183. added after new annotation (PR #142) | model.S(601,3667) curated (PR #222)
- H2O + methyl alpha-D-glucopyranoside ⇌ D-glucose + methanol in the cytoplasm. beta-glucosidase (methyl-alpha-D-glucoside) (EC 3.2.1.21), no gene assigned. MetaNetX MNXR142673. added after the Biolog update (PR #149); seed:rxn09978;methyl alpha-D-glucopyranoside_C Source | MetaNetX ID curated (PR #220)
- D-arabinose + H+ + NADPH → NADP(+) + D-arabinitol in the cytoplasm. arabinose reductase (D-arabinose), no gene assigned. added after the Biolog update (PR #149); D-arabinose_C Source
- D-arabinose + NADP(+) → D-arabinono-1,4-lactone + H+ + NADPH in the cytoplasm. D-arabinose 1-dehydrogenase (NADP) (EC 1.1.1.117), encoded by ARA1 [YBR149W]. KEGG R01575; MetaNetX MNXR95908.
- acetate + H+ + Hydroquinone → H2O + 4-hydroxyphenyl acetate in the cytoplasm. Carboxylic ester hydrolases (EC 3.1.1.-, 3.1.1.2), no gene assigned. KEGG R06893; MetaNetX MNXR110621. metabolites observed in metabolomics data (PR #156)
- H+ + 3-oxopropanoate → acetaldehyde + CO2 in the cytoplasm. 3-oxopropanoate carboxy-lyase (EC 4.1.1.-, 4.2.1.155), no gene assigned. KEGG R06973; MetaNetX MNXR110693. metabolites observed in metabolomics data (PR #156)